One subsystem of Microcystis_aeruginosa_PCC_9443_net_KBase_model (jackmeersman/ComputationalBiologyResearch), a genome-scale metabolic model of Microcystis aeruginosa PCC 9443: 4 reactions and 5 genes.
The model file names no subsystems; reactions are grouped by the subsystem or pathway that their identifiers have in BiGG, VMH, KEGG or MetaCyc, so a group may be only a fragment of its pathway.

- ATP + L-Alanine + UDP-MurNAc => ADP + Phosphate + H+ + UDP-N-acetylmuramoyl-L-alanine in the cytosol_0. UDP-N-acetylmuramate:L-alanine ligase (ADP-forming) (EC 6.3.2.8), encoded by kb|g.24952.CDS.1712.
- ATP + D-Glutamate + UDP-N-acetylmuramoyl-L-alanine => ADP + Phosphate + H+ + UDP-N-acetylmuramoyl-L-alanyl-D-glutamate in the cytosol_0. UDP-N-acetylmuramoyl-L-alanine:D-glutamate ligase(ADP-forming) (EC 6.3.2.9), encoded by kb|g.24952.CDS.96.
- L-Glutamate <=> D-Glutamate in the cytosol_0. glutamate racemase (EC 5.1.1.3), encoded by ((kb|g.24952.CDS.4884)) or ((kb|g.24952.CDS.2350)).
- D-Glutamate <=> H2O + 5-Oxo-D-proline in the cytosol_0. D glutamate hydro lyase cyclizing 5 oxo D proline forming (EC 4.2.1.48), encoded by kb|g.24952.CDS.3405.

Genes: kb|g.24952.CDS.3405, kb|g.24952.CDS.1712, kb|g.24952.CDS.96, kb|g.24952.CDS.4884, kb|g.24952.CDS.2350

Subsystem: D-Glutamine and D-glutamate metabolism